cis-vaccenate biosynthesis in Arabidopsis thaliana
Subsystem of Arabidopsis_thaliana_SEED_model (SysBioInra/RBApy), a genome-scale metabolic model of Arabidopsis thaliana. It holds 3 reactions and 5 genes.
The model file names no subsystems; reactions are grouped by the subsystem or pathway that their identifiers have in BiGG, VMH, KEGG or MetaCyc, so a group may be only a fragment of its pathway.

reaction | equation | compartment | EC | gene rule | PMID
RXN-9555 | H2O + Cis-vaccenoyl-ACPs <=> H+ + ACP + (11Z)-octadec-11-enoate | stroma_0 | 3.1.2.14 | AT4G13050 or FATB or FaTA | -
FabF_d0 | CO2 + ACP + 3-oxo-cis-vaccenoyl-ACPs => Malonyl-acyl-carrierprotein- + O-(S-9Z-hexadecenoylpantetheine-4'-phosphoryl)-L-serine residue | stroma_0 | 2.3.1.179 | KASI | -
1.3.1.9-RXN | NAD + Cis-vaccenoyl-ACPs <=> NADH + H+ + a ( 2-trans-11-cis)-octadeca-2,11-dienoyl-[acyl-carrier protein] | stroma_0 | 1.3.1.9 | MOD1 | -